Glutathione metabolism in an organism or community that the file does not name
Subsystem of NbombycisCQ1 (maureencarey/paradigm), a genome-scale metabolic model of an organism or community that the file does not name. It holds 3 reactions and 2 genes.
The model file names no subsystems; reactions are grouped by the subsystem or pathway that their identifiers have in BiGG, VMH, KEGG or MetaCyc, so a group may be only a fragment of its pathway.

1. Glutathione peridoxase, EC 1.11.1.9
   2 Reduced glutathione + Hydrogen peroxide -> Oxidized glutathione + 2 H2O  (cytosol)
   Genes: (NBO_1254g0002-t26_1-p1 and NBO_1254g0002-t26_1-p1) or (NBO_4g0063-t26_1-p1 and NBO_4g0063-t26_1-p1) or NBO_1254g0002-t26_1-p1

2. Glutathione peroxidase, EC 1.11.1.9
   2 Reduced glutathione + Hydrogen peroxide -> Oxidized glutathione + 2 H2O  (extracellular space)

3. Glutathione hydralase (periplasmic), EC 3.4.19.13
   Reduced glutathione + H2O -> Cys Gly + L-Glutamate  (cytosol)